One subsystem of AGORA 1.03 Peptostreptococcus stomatis DSM 17678, a genome-scale metabolic model of Peptostreptococcus stomatis DSM 17678: 13 reactions and 8 genes.

- S-Adenosyl-L-homocysteine + H2O <-> Adenine + S-Ribosyl-L-homocysteine in the cytosol. S-adenosylhomocysteine nucleosidase reversible (EC 3.2.2.9), encoded by g.2602.peg.1328 and g.2602.peg.1328.
- S-Ribosyl-L-homocysteine -> 4,5-dihydroxy-2,3-pentanedione + L-homocysteine in the cytosol. S-ribosylhomocysteine cleavage enzyme (EC 4.4.1.21), no gene assigned.
- O-Acetyl-L-homoserine + Reduced thioredoxin + thiosulfate(2-) <-> acetate + H+ + L-homocysteine + Sulfite + Oxidized thioredoxin in the cytosol. O-Acetyl-L-homoserine acetate-lyase, encoded by 596315.3.peg.336.
- O-Acetyl-L-serine + Reduced thioredoxin + thiosulfate(2-) <-> acetate + L-cysteine + H+ + Sulfite + Oxidized thioredoxin in the cytosol. cysteine synthase (Thiosulfate), encoded by 596315.3.peg.75.
- L-homocysteine + L-serine -> L-cystathionine + H2O in the cytosol. Cystathionine Beta-Synthase (EC 4.2.1.22), no gene assigned.
- L-cystathionine + H2O -> 2-Oxobutanoate + L-cysteine + Ammonium in the cytosol. Cystathionine G-Lyase (EC 4.4.1.1), no gene assigned.
- O-Acetyl-L-homoserine + Hydrogen sulfide -> acetate + H+ + L-homocysteine in the cytosol. O-acetylhomoserine (thiol)-lyase (EC 2.5.1.49), encoded by 596315.3.peg.336.
- hydrogen cyanide + 3-mercaptopyruvate -> H+ + pyruvate + thiocyanate in the cytosol. 3-Mercaptopyruvate Sulfurtransferase (EC 2.8.1.2), encoded by g.2602.peg.85.
- ATP + H2O + L-methionine -> S-Adenosyl-L-methionine + phosphate + Diphosphate in the cytosol. Methionine Adenosyltransferase (EC 2.5.1.6), encoded by g.2602.peg.1313.
- Acetyl-CoA + L-serine -> O-Acetyl-L-serine + CoA in the cytosol. Serine acetyltransferase (EC 2.3.1.30), encoded by 596315.3.peg.74.
- O-Acetyl-L-serine + Hydrogen sulfide -> acetate + L-cysteine + H+ in the cytosol. cysteine synthase (EC 2.5.1.47, 2.5.1.65), encoded by 596315.3.peg.75.
- Hydrogen sulfide + O-Succinyl-L-homoserine -> H+ + L-homocysteine + Succinate in the cytosol. O-succinylhomoserine lyase (H2S), irreversible (EC 2.5.1.-, 2.5.1.48), encoded by g.2602.peg.1693.
- L-serine -> Ammonium + pyruvate in the cytosol. L-Serine Ammonia-Lyase Ec:4.3.1.17, encoded by g.2602.peg.500.

Subsystem: Methionine and cysteine metabolism